One subsystem of iLJ478_20260310_9764 (ranaabarghout/kinGEMs), a genome-scale metabolic model of Thermotoga maritima MSB8: 11 reactions and 9 genes.
The model file names no subsystems; reactions are grouped by the subsystem or pathway that their identifiers have in BiGG, VMH, KEGG or MetaCyc, so a group may be only a fragment of its pathway.

1. Adenosylhomocysteinase, EC 3.3.1.1
   S-Adenosyl-L-homocysteine + H2O → Adenosine + L-Homocysteine  (cytosol)
   Genes: TM0172

2. 5 methyltetrahydropteroyltriglutamate homocysteine S methyltransferase, EC 2.1.1.14
   L-Homocysteine + 5 Methyltetrahydropteroyltri L glutamate C25H36N8O12 → Tetrahydropteroyltri L glutamate C24H34N8O12 + L-Methionine  (cytosol)
   Genes: TM1286

3. Methionine adenosyltransferase, EC 2.5.1.6
   ATP + H2O + L-Methionine → S-Adenosyl-L-methionine + Phosphate + Diphosphate  (cytosol)
   Genes: TM1658

4. Methionine synthase, EC 2.1.1.13
   5-Methyltetrahydrofolate + L-Homocysteine → H+ + L-Methionine + 5,6,7,8-Tetrahydrofolate  (cytosol)
   Genes: TM0268 or TM0269 or TM1286

5. S-adenosylhomocysteine nucleosidase, EC 3.2.2.9
   S-Adenosyl-L-homocysteine + H2O → Adenine + S-Ribosyl-L-homocysteine  (cytosol)
   Genes: TM1129

6. Homoserine O trans acetylase, EC 2.3.1.31
   Acetyl-CoA + L-Homoserine → O Acetyl L homoserine + Coenzyme A  (cytosol)
   Genes: TM0881

7. O acetylhomoserine  thiol  lyase, EC 2.5.1.49
   O Acetyl L homoserine + Hydrogen sulfide → Acetate + H+ + L-Homocysteine  (cytosol)
   Genes: TM0882

8. Metb1 (rev), EC 2.5.1.48
   O Acetyl L homoserine + L-Cysteine → Acetate + L-Cystathionine + H+  (cytosol)
   Genes: TM1270

9. O-succinylhomoserine lyase (H2S), EC 2.5.1.48, 2.5.1.-
   Hydrogen sulfide + O-Succinyl-L-homoserine → H+ + L-Homocysteine + Succinate  (cytosol)
   Genes: TM1270

10. O succinylhomoserine lyase  elimination   reversible, EC 4.2.99.9, 2.5.1.48
   H2O + O-Succinyl-L-homoserine → 2-Oxobutanoate + H+ + Ammonium + Succinate  (cytosol)
   Genes: TM1270

11. O-succinylhomoserine lyase (L-cysteine), EC 2.5.1.48
   L-Cysteine + O-Succinyl-L-homoserine → L-Cystathionine + H+ + Succinate  (cytosol)
   Genes: TM1270 or TM0882

Subsystem: Methionine Metabolism